ModelinRefCondition_pgp180_c (bgoli/cbmpy-dev): Transport, Inner Membrane
Organism: an organism or community that the file does not name
23 reactions.
The model file names no subsystems; reactions are grouped by the subsystem or pathway that their identifiers have in BiGG, VMH, KEGG or MetaCyc, so a group may be only a fragment of its pathway.

reaction | equation | compartment | EC | gene rule | PMID
GLUt4pp: Na+/glutamate symport (periplasm) | L-Glutamate [periplasm] + Sodium [periplasm] -> L-Glutamate [cytosol] + Sodium [cytosol] | several | - | - | -
H2tpp: hydrogen transport | H2 [periplasm] <-> H2 [cytosol] | several | - | - | -
MNt2pp: manganese (Mn+2) transport in via proton symport (periplasm) | H+ [periplasm] + Mn2+ [periplasm] -> H+ [cytosol] + Mn2+ [cytosol] | several | - | - | -
BCT1_syn: Bicarbonate transport via ABC system (periplasm) | ATP [cytosol] + H2O [cytosol] + Bicarbonate [periplasm] -> ADP [cytosol] + H+ [cytosol] + Bicarbonate [cytosol] + Phosphate [cytosol] | several | - | - | -
H2CO3_NAt_syn: Bicarbonate transport (Na/HCO3 cotransport periplasme) | Sodium [periplasm] + Bicarbonate [periplasm] -> Bicarbonate [cytosol] + Sodium [cytosol] | several | - | - | -
HISabcpp: L-histidine transport via ABC system (periplasm) | ATP [cytosol] + H2O [cytosol] + L-Histidine [periplasm] -> ADP [cytosol] + H+ [cytosol] + Phosphate [cytosol] + L-Histidine [cytosol] | several | 3.6.3.21 | - | -
PTRCt2pp: putrescine transport in via proton symport | H+ [periplasm] + Putrescine [periplasm] -> H+ [cytosol] + Putrescine [cytosol] | several | - | - | -
PROabcpp: L-proline transport via ABC system (periplasm) | ATP [cytosol] + H2O [cytosol] + L-Proline [periplasm] -> ADP [cytosol] + H+ [cytosol] + Phosphate [cytosol] + L-Proline [cytosol] | several | - | - | -
ACt2rpp: acetate reversible transport via proton symport (periplasm) | H+ [periplasm] + Acetate [periplasm] <-> H+ [cytosol] + Acetate [cytosol] | several | - | - | -
ALAabcpp: L-alanine transport via ABC system (periplasm) | ATP [cytosol] + H2O [cytosol] + L-Alanine [periplasm] -> ADP [cytosol] + H+ [cytosol] + Phosphate [cytosol] + L-Alanine [cytosol] | several | - | - | -
GLCt2pp: D-glucose transport in via proton symport (periplasm) | H+ [periplasm] + D-Glucose [periplasm] <-> D-Glucose [cytosol] + H+ [cytosol] | several | - | - | -
PTRCabcpp: putrescine transport via ABC system (periplasm) | ATP [cytosol] + H2O [cytosol] + Putrescine [periplasm] -> ADP [cytosol] + H+ [cytosol] + Phosphate [cytosol] + Putrescine [cytosol] | several | 3.6.3.31 | - | -
LEUabcpp: L-leucine transport via ABC system (periplasm) | ATP [cytosol] + H2O [cytosol] + L-Leucine [periplasm] -> ADP [cytosol] + H+ [cytosol] + Phosphate [cytosol] + L-Leucine [cytosol] | several | - | - | -
CO2tpp: CO2 transport via diffusion ( cytosol to periplasm ) | CO2 [cytosol] -> CO2 [periplasm] | several | - | - | -
ARGabcpp: L-arginine transport via ABC system (periplasm) | ATP [cytosol] + H2O [cytosol] + L-Arginine [periplasm] -> ADP [cytosol] + H+ [cytosol] + Phosphate [cytosol] + L-Arginine [cytosol] | several | 3.6.3.21 | - | -
Cotpp: co transport via diffusion (periplasm to cytosol) | Carbon monoxide [periplasm] <-> Carbon monoxide [cytosol] | several | - | - | -
LYSabcpp: L-lysine transport via ABC system (periplasm) | ATP [cytosol] + H2O [cytosol] + L-Lysine [periplasm] -> ADP [cytosol] + H+ [cytosol] + Phosphate [cytosol] + L-Lysine [cytosol] | several | 3.6.3.21 | - | -
CA2abcpp: calcium transport via ABC system (periplasm) | ATP [cytosol] + H2O [cytosol] + Calcium [periplasm] -> ADP [cytosol] + H+ [cytosol] + Phosphate [cytosol] + Calcium [cytosol] | several | 3.6.3, 3.6.3.8 | - | -
NO3abcpp: Nitrate transport via ABC system (periplasm) | ATP [cytosol] + H2O [cytosol] + Nitrate [periplasm] -> ADP [cytosol] + H+ [cytosol] + Phosphate [cytosol] + Nitrate [cytosol] | several | 3.6.3.26 | - | -
SPMDabcpp: spermidine transport via ABC system (periplasm) | ATP [cytosol] + H2O [cytosol] + Spermidine [periplasm] -> ADP [cytosol] + H+ [cytosol] + Phosphate [cytosol] + Spermidine [cytosol] | several | 3.6.3.31 | - | -
H2Otpp: H2O transport via diffusion (periplasm) | H2O [periplasm] <-> H2O [cytosol] | several | - | - | -
GLNabcpp: L-glutamine transport via ABC system (periplasm) | ATP [cytosol] + H2O [cytosol] + L-Glutamine [periplasm] -> ADP [cytosol] + H+ [cytosol] + Phosphate [cytosol] + L-Glutamine [cytosol] | several | 3.6.3.21 | - | -
CYNTt2pp: Cyanate transport via proton symport (periplasm) | H+ [periplasm] + Cyanate [periplasm] -> H+ [cytosol] + Cyanate [cytosol] | several | - | - | -